Geraniol degradation in Lacticaseibacillus rhamnosus
Subsystem of Lactobacillus rhamnosus strain ASCC 3029 (Tjmoutinho/Lactobacillus), a genome-scale metabolic model of Lacticaseibacillus rhamnosus. It holds 3 reactions and 1 gene.
The model file names no subsystems; reactions are grouped by the subsystem or pathway that their identifiers have in BiGG, VMH, KEGG or MetaCyc, so a group may be only a fragment of its pathway.

1. rxn07875, EC 1.2.1.-, 1.2.1.86
   H2O + NAD + Geranial ⇌ NADH + 2 H+ + Geranic acid  (cytosol)
   Genes: 47715_._210_._peg_._2237

2. rxn07876, EC 1.2.1.-
   H2O + NAD + (R)-(+)-Citronellal ⇌ NADH + 2 H+ + Citronellate  (cytosol)
   Genes: 47715_._210_._peg_._2237

3. rxn07885, EC 1.2.1.-
   H2O + NAD + (S)-(-)-Citronellal ⇌ NADH + 2 H+ + Citronellate  (cytosol)
   Genes: 47715_._210_._peg_._2237